Flavone and flavonol biosynthesis in [Clostridium] sp. CAG:433 (metagenomic species pangenome msp_0858)
Subsystem of Gut microbiome atlas model msp_0858, a genome-scale metabolic model of [Clostridium] sp. CAG:433 (metagenomic species pangenome msp_0858). It holds 3 reactions.
The model file names no subsystems; reactions are grouped by the subsystem or pathway that their identifiers have in BiGG, VMH, KEGG or MetaCyc, so a group may be only a fragment of its pathway.

1. S-adenosyl-L-methionine:myricetin O-methyltransferase, EC 2.1.1.149
   S-Adenosyl-L-methionine + Myricetin → S-Adenosyl-homocysteine + H+ + Laricitrin  (cytosol)

2. S-adenosyl-L-methionine:myricetin O-methyltransferase, EC 2.1.1.149
   S-Adenosyl-L-methionine + Laricitrin → S-Adenosyl-homocysteine + H+ + Syringetin  (cytosol)

3. beta-D-glucuronoside glucuronosohydrolase, EC 3.2.1.31
   H2O + Luteolin 7-O-[beta-D-glucuronosyl-(1->2)-beta-D-glucuronide]-4'-O-beta-D- glucuronide → Glucuronate + Luteolin 7-O-beta-D-diglucuronide  (cytosol)